Glycerolipid metabolism in an organism or community that the file does not name
Subsystem of model_r7 (LabFisUFV/lista-GEM), a genome-scale metabolic model of an organism or community that the file does not name. It holds 16 reactions and 32 genes.
The model file names no subsystems; reactions are grouped by the subsystem or pathway that their identifiers have in BiGG, VMH, KEGG or MetaCyc, so a group may be only a fragment of its pathway.

1. aldehyde dehydrogenase (2-methylbutanol, NADP), EC 1.1.1.-, 1.1.1.2
   2-methylbutanal + H+ + NADPH => 2-methylbutanol + NADP(+)  (cytoplasm)
   Genes: ODQ68886.1 or ODQ69053.1 or ODQ69668.1 or ODQ70211.1 or ODQ70217.1 or ODQ70557.1 or ODQ70901.1 or ODQ71050.1 or ODQ71243.1 or ODQ71493.1 or ODQ71580.1 or ODQ72826.1 or ODQ73518.1 or ODQ74579.1 or ODQ75295.1 or ODQ76080.1
   Note: Included by getModelFromHomology

2. aldehyde dehydrogenase (acetaldehyde, NADP), EC 1.2.1.4
   acetaldehyde + H2O + NADP(+) => acetate + 2 H+ + NADPH  (cytoplasm)
   Genes: ODQ69191.1 or ODQ69510.1 or ODQ70419.1 or ODQ72007.1 or ODQ73381.1 or ODQ75322.1
   Note: Included by getModelFromHomology

3. aldehyde dehydrogenase (indole-3-acetaldehyde, NADP), EC 1.2.1.4
   H2O + indol-3-ylacetaldehyde + NADP(+) => 2 H+ + indole-3-acetate + NADPH  (cytoplasm)
   Genes: ODQ69191.1 or ODQ69510.1 or ODQ70419.1 or ODQ72007.1 or ODQ73381.1 or ODQ75322.1
   Note: Included by getModelFromHomology

4. glycerol dehydrogenase (NADP-dependent), EC 1.1.1.156
   glycerol + NADP(+) => glycerone + H+ + NADPH  (cytoplasm)
   Genes: ODQ68886.1 or ODQ69020.1 or ODQ69053.1 or ODQ69331.1 or ODQ70211.1 or ODQ70901.1 or ODQ71493.1 or ODQ71580.1 or ODQ73518.1 or ODQ74579.1 or ODQ75295.1 or ODQ76080.1
   Note: Included by getModelFromHomology

5. dihydroxyacetone kinase, EC 2.7.1.28, 2.7.1.29
   ATP + glycerone => ADP + dihydroxyacetone phosphate + H+  (cytoplasm)
   Genes: ODQ68869.1 or ODQ69161.1 or ODQ69366.1 or ODQ69611.1 or ODQ74081.1
   Note: Included by getModelFromHomology

6. aldehyde dehydrogenase (2-phenylethanol, NADP), EC 1.1.1.2
   H+ + NADPH + phenylacetaldehyde => 2-phenylethanol + NADP(+)  (cytoplasm)
   Genes: ODQ69668.1 or ODQ70217.1 or ODQ70557.1 or ODQ71050.1 or ODQ71243.1 or ODQ72826.1
   Note: Included by getModelFromHomology

7. aldehyde dehydrogenase (acetylaldehyde, NAD), EC 1.2.1.5
   acetaldehyde + H2O + NAD => acetate + 2 H+ + NADH  (mitochondrion)
   Genes: ODQ69191.1 or ODQ69510.1 or ODQ70419.1 or ODQ71777.1 or ODQ72007.1 or ODQ73381.1 or ODQ75322.1
   Note: Included by getModelFromHomology

8. aldehyde dehydrogenase (acetylaldehyde, NADP), EC 1.2.1.5
   acetaldehyde + H2O + NADP(+) => acetate + 2 H+ + NADPH  (mitochondrion)
   Genes: ODQ69191.1 or ODQ69510.1 or ODQ70419.1 or ODQ71777.1 or ODQ72007.1 or ODQ73381.1 or ODQ75322.1
   Note: Included by getModelFromHomology

9. aldehyde dehydrogenase (indole-3-acetaldehyde, NAD), EC 1.2.1.5
   H2O + indol-3-ylacetaldehyde + NAD => 2 H+ + indole-3-acetate + NADH  (mitochondrion)
   Genes: ODQ69191.1 or ODQ69510.1 or ODQ70419.1 or ODQ71777.1 or ODQ72007.1 or ODQ73381.1 or ODQ75322.1
   Note: Included by getModelFromHomology

10. aldehyde dehydrogenase (indole-3-acetaldehyde, NADP), EC 1.2.1.5
   H2O + indol-3-ylacetaldehyde + NADP(+) => 2 H+ + indole-3-acetate + NADPH  (mitochondrion)
   Genes: ODQ69191.1 or ODQ69510.1 or ODQ70419.1 or ODQ71777.1 or ODQ72007.1 or ODQ73381.1 or ODQ75322.1
   Note: Included by getModelFromHomology

11. aldehyde dehydrogenase (isoamyl alcohol, NADP), EC 1.1.1.2
   3-methylbutanal + H+ + NADPH => isoamylol + NADP(+)  (cytoplasm)
   Genes: ODQ69668.1 or ODQ70217.1 or ODQ70557.1 or ODQ71050.1 or ODQ71243.1 or ODQ72826.1
   Note: Included by getModelFromHomology

12. aldehyde dehydrogenase (isobutyl alcohol, NADP), EC 1.1.1.2
   H+ + isobutyraldehyde + NADPH => isobutanol + NADP(+)  (cytoplasm)
   Genes: ODQ69668.1 or ODQ70217.1 or ODQ70557.1 or ODQ71050.1 or ODQ71243.1 or ODQ72826.1
   Note: Included by getModelFromHomology

13. Aminobutyraldehyde dehydrogenase, EC 1.2.1.5
   4-aminobutanal + H2O + NAD => gamma-aminobutyrate + 2 H+ + NADH  (mitochondrion)
   Genes: ODQ69191.1 or ODQ69510.1 or ODQ70419.1 or ODQ71777.1 or ODQ72007.1 or ODQ73381.1 or ODQ75322.1
   Note: Included by getModelFromHomology

14. glycerol kinase, EC 2.7.1.30
   ATP + glycerol => ADP + glycerol 3-phosphate + H+  (cytoplasm)
   Genes: ODQ76330.1
   Note: Included by getModelFromHomology

15. extracellular tributyrin hydrolysis, EC 3.1.1.3
   H2O + tributyrin => butyrate + dibutyrin  (extracellular)
   Genes: ODQ73511.1
   Note: Included by getModelFromHomology

16. extracellular dibutyrin hydrolysis, EC 3.1.1.34
   H2O + dibutyrin => butyrate + monobutyrate  (extracellular)
   Genes: ODQ73511.1
   Note: Included by getModelFromHomology

Genes: ODQ68886.1, ODQ69053.1, ODQ69668.1, ODQ70211.1, ODQ70217.1, ODQ70557.1, ODQ70901.1, ODQ71050.1, ODQ71243.1, ODQ71493.1, ODQ71580.1, ODQ72826.1, ODQ73518.1, ODQ74579.1, ODQ75295.1, ODQ76080.1, ODQ69191.1, ODQ69510.1, ODQ70419.1, ODQ72007.1, ODQ73381.1, ODQ75322.1, ODQ71777.1, ODQ68869.1, ODQ69161.1, ODQ69366.1, ODQ69611.1, ODQ74081.1, ODQ69020.1, ODQ69331.1, ODQ76330.1, ODQ73511.1